Pyrimidine synthesis in Staphylococcus aureus subsp aureus CIG1057
Subsystem of AGORA2 Staphylococcus aureus subsp aureus CIG1057, a genome-scale metabolic model of Staphylococcus aureus subsp aureus CIG1057, version 2.01. It holds 23 reactions and 15 genes.

1. Carbamoyl-Phosphate Synthase (Glutamine-Hydrolysing) (CBPS), EC 6.3.5.5
   2 ATP + L-glutamine + H2O + Bicarbonate -> 2 ADP + Carbamoyl phosphate + L-glutamate + 2 H+ + phosphate  (cytosol)
   Genes: 931432.3.1935_4.peg or 931432.3.1936_1.peg

2. aspartate carbamoyltransferase (ASPCT), EC 2.1.3.2
   L-aspartate + Carbamoyl phosphate -> N-Carbamoyl-L-aspartate + H+ + phosphate  (cytosol)
   Genes: 931432.3.1933_5.peg

3. Dihydroorotase (DHORTS), EC 3.5.2.3
   (S)-dihydroorotate + H2O <-> N-Carbamoyl-L-aspartate + H+  (cytosol)
   Genes: 931432.3.1934_6.peg

4. CTP Synthase (Glutamine) (CTPS2), EC 6.3.4.2
   ATP + L-glutamine + H2O + UTP -> ADP + CTP + L-glutamate + 2 H+ + phosphate  (cytosol)
   Genes: 931432.3.2752_19.peg or 931432.3.2753_19.peg

5. dihydoorotic acid dehydrogenase (quinone8) (DHORD2), EC 1.3.5.2
   (S)-dihydroorotate + Ubiquinone-8 -> Orotate + Ubiquinol-8  (cytosol)
   Genes: 931432.3.419_12.peg

6. Orotidine-5-phosphate pyrophosphate phosphoribosyltransferase (OROTPT), EC 2.4.2.10
   Orotate + 5-Phospho-alpha-D-ribose 1-diphosphate -> Orotidine 5-phosphate + Diphosphate  (cytosol)
   Genes: 931432.3.1938_13.peg

7. Orotidine-5-Phosphate Decarboxylase (OMPDC), EC 4.1.1.23
   H+ + Orotidine 5-phosphate -> CO2 + UMP  (cytosol)
   Genes: 931432.3.1937_14.peg

8. dihydroorotic acid (menaquinone-8) (DHORD5), EC 1.3.5.2
   (S)-dihydroorotate + Menaquinone 8 -> Menaquinol 8 + Orotate  (cytosol)
   Genes: 931432.3.419_12.peg

9. Uridine Kinase (ATP:Uridine) (URIK1), EC 2.7.1.213, 2.7.1.48
   ATP + Uridine -> ADP + H+ + UMP  (cytosol)
   Genes: SACIG1057_RS16530

10. cytidine kinase (dCTP:Cytidine) (URIK10), EC 2.7.1.48
   Cytidine + dCTP -> CMP + dCDP + H+  (cytosol)
   Genes: SACIG1057_RS16530

11. cytidine kinase (dUTP:Cytidine) (URIK11), EC 2.7.1.48
   Cytidine + dUTP -> CMP + dUDP + H+  (cytosol)
   Genes: SACIG1057_RS16530

12. cytidine kinase (dATP:Cytidine) (URIK12), EC 2.7.1.48
   Cytidine + dATP -> CMP + dADP + H+  (cytosol)
   Genes: SACIG1057_RS16530

13. cytidine kinase (dGTP:Cytidine) (URIK13), EC 2.7.1.48
   Cytidine + dGTP -> CMP + dGDP + H+  (cytosol)
   Genes: SACIG1057_RS16530

14. cytidine kinase (dTTP:Cytidine) (URIK14), EC 2.7.1.48
   Cytidine + dTTP -> CMP + dTDP + H+  (cytosol)
   Genes: SACIG1057_RS16530

15. uridine kinase (GTP:Uridine) (URIK2), EC 2.7.1.48
   GTP + Uridine -> GDP + H+ + UMP  (cytosol)
   Genes: SACIG1057_RS16530

16. uridine kinase (ITP:Uridine) (URIK3), EC 2.7.1.48
   ITP(3-) + Uridine -> H+ + IDP(3-) + UMP  (cytosol)
   Genes: SACIG1057_RS16530

17. uridine kinase (UTP:Uridine) (URIK4), EC 2.7.1.48
   Uridine + UTP -> H+ + UDP + UMP  (cytosol)
   Genes: SACIG1057_RS16530

18. uridine kinase (dCTP:Uridine) (URIK5), EC 2.7.1.48
   dCTP + Uridine -> dCDP + H+ + UMP  (cytosol)
   Genes: SACIG1057_RS16530

19. uridine kinase (dUTP:Uridine) (URIK6), EC 2.7.1.48
   dUTP + Uridine -> dUDP + H+ + UMP  (cytosol)
   Genes: SACIG1057_RS16530

20. uridine kinase (dATP:Uridine) (URIK7), EC 2.7.1.48
   dATP + Uridine -> dADP + H+ + UMP  (cytosol)
   Genes: SACIG1057_RS16530

21. uridine kinase (dGTP:Uridine) (URIK8), EC 2.7.1.48
   dGTP + Uridine -> dGDP + H+ + UMP  (cytosol)
   Genes: SACIG1057_RS16530

22. uridine kinase (dTTP:Uridine) (URIK9), EC 2.7.1.48
   dTTP + Uridine -> dTDP + H+ + UMP  (cytosol)
   Genes: SACIG1057_RS16530

23. yUMP synthetase (YUMPS), EC 4.2.1.70
   alpha-D-Ribose 5-phosphate + uracil <-> H2O + Pseudouridine 5-phosphate  (cytosol)
   Genes: (SACIG1057_RS14570 and SACIG1057_RS04730) or (SACIG1057_RS15945 and unknown genes and SACIG1057_RS14195 and unknown gene and SACIG1057_RS17245)